L-leucine degradation I in an organism or community that the file does not name
Subsystem of GCA_000024265.1 (dienerlab/2026_strain_course), a genome-scale metabolic model of an organism or community that the file does not name. It holds 5 reactions and 5 genes.

1. L-Leucine:2-oxoglutarate aminotransferase, EC 2.6.1.42
   2-Oxoglutarate + L-Leucine <-> L-Glutamate + 4MOP  (cytosol)
   Genes: CP001726_1_382

2. L-Valine:2-oxoglutarate aminotransferase, EC 2.6.1.42
   2-Oxoglutarate + L-Valine <-> L-Glutamate + 3-Methyl-2-oxobutanoate  (cytosol)
   Genes: CP001726_1_382

3. L-Isoleucine:2-oxoglutarate aminotransferase, EC 2.6.1.42
   2-Oxoglutarate + L-Isoleucine <-> L-Glutamate + 3MOP  (cytosol)
   Genes: CP001726_1_382

4. 3-Methylbutanoyl-CoA:(acceptor) 2,3-oxidoreductase, EC 1.3.8.4
   H+ + FAD + Isovaleryl-CoA -> FADH2 + Dimethylacryloyl-CoA  (cytosol)
   Genes: CP001726_1_1856 or CP001726_1_3092

5. 3-Methylcrotonoyl-CoA:carbon-dioxide ligase (ADP-forming), EC 6.4.1.4
   ATP + H2CO3 + Dimethylacryloyl-CoA -> Phosphate + H+ + ADP + 3-Methylglutaconyl-CoA  (cytosol)
   Genes: CP001726_1_179 or CP001726_1_2537